A KEGG organism pathway
Organism: Sulfitobacter sp. CB2047 (Prokaryotes > Bacteria > Alphaproteobacteria > Sulfitobacter)
The steps and any description are KEGG's general ones. This genome's genes are matched to them by orthology.
Only part of this genome's gene assignments is listed here.

Reactions:
3-(Methylthio)propanoyl-CoA => 3-(Methylthio)acryloyl-CoA. 3-(Methylthio)propanoyl-CoA + Acceptor <=> 3-(Methylthio)acryloyl-CoA + Reduced acceptor (R11130, EC 1.3.99.41). Catalysed by 3-(methylsulfanyl)propanoyl-CoA dehydrogenase: IV89_001087.
L-Serine => O-Acetyl-L-serine. L-Serine + Acetyl-CoA <=> O-Acetyl-L-serine + CoA (R00586, EC 2.3.1.30). Catalysed by serine O-acetyltransferase: cysE (IV89_002104).
Thiosulfate => Sulfate. Thiosulfate + 5 H2O + 8 Ferricytochrome c <=> 2 Sulfate + 8 Ferrocytochrome c + 10 H+ (R10151). Catalysed by L-cysteine S-thiosulfotransferase: soxA (IV89_002610); L-cysteine S-thiosulfotransferase: soxX (IV89_002613); S-sulfosulfanyl-L-cysteine sulfohydrolase: soxB (IV89_002609); sulfane dehydrogenase subunit SoxC: soxC (IV89_002608); sulfur-oxidizing protein SoxY: soxY (IV89_002612); sulfur-oxidizing protein SoxZ: soxZ (IV89_002611).
3'-Phosphoadenylyl sulfate => Adenylyl sulfate. 3'-Phosphoadenylyl sulfate + H2O <=> Adenylyl sulfate + Orthophosphate (R00508, EC 3.1.3.7). Catalysed by 3'(2'), 5'-bisphosphate nucleotidase: cysQ (IV89_000457).
Thiosulfate => Sulfite. Thiosulfate + Cyanide ion <=> Sulfite + Thiocyanate (R01931, EC 2.8.1.1). Catalysed by thiosulfate/3-mercaptopyruvate sulfurtransferase: sseA (IV89_003109).

The pathway described above: Sulfur metabolism - Sulfitobacter sp. CB2047
KEGG pathway sulb00920
Class: Metabolism > Energy metabolism

Sulfur is an essential element for life and the metabolism of organic sulfur compounds plays an important role in the global sulfur cycle. Sulfur occurs in various oxidation states ranging from +6 in sulfate to -2 in sulfide (H2S). Sulfate reduction can occur in both an energy consuming assimilatory pathway and an energy producing dissimilatory pathway. The assimilatory pathway, which is found in a wide range of organisms, produces reduced sulfur compounds for the biosynthesis of S-containing amino acids and does not lead to direct excretion of sulfide. In the dissimilatory pathway, which is restricted to obligatory anaerobic bacterial and archaeal lineages, sulfate (or sulfur) is the terminal electron acceptor of the respiratory chain producing large quantities of inorganic sulfide. Both pathways start from the activation of sulfate by reaction with ATP to form adenylyl sulfate (APS). In the assimilatory pathway APS is converted to 3'-phosphoadenylyl sulfate (PAPS) and then reduced to sulfite, and sulfite is further reduced to sulfide by the assimilatory sulfite reductase. In the dissimilatory pathway APS is directly reduced to sulfite, and sulfite is further reduced to sulfide by the dissimilatory sulfite reductase. The capacity for oxidation of sulfur is quite widespread among bacteria and archaea, comprising phototrophs and chemolithoautotrophs. The SOX (sulfur-oxidation) system is a well-known sulfur oxidation pathway and is found in both photosynthetic and non-photosynthetic sulfur-oxidizing bacteria. Green sulfur bacteria and purple sulfur bacteria carry out anoxygenic photosynthesis with reduced sulfur compounds such as sulfide and elemental sulfur, as well as thiosulfate (in some species with the SOX system), as the electron donor for photoautotrophic growth. In some chemolithoautotrophic sulfur oxidizers (such as Thiobacillus denitrificans), it has been suggested that dissimilatory sulfur reduction enzymes operate in the reverse direction, forming a sulfur oxidation pathway from sulfite to APS and then to sulfate.

Modules complete in this genome:
Cysteine biosynthesis, serine => cysteine (M00021)
Sulfur oxidation, SOX system, thiosulfate => sulfate (M00595)
